ROS detoxification in Bacteroides fragilis YCH46
Subsystem of AGORA 1.03 Bacteroides fragilis YCH46, a genome-scale metabolic model of Bacteroides fragilis YCH46. It holds 3 reactions and 7 genes.

1. Superoxide Dismutase, EC 1.15.1.1
   2 proton + 2 superoxide -> Hydrogen peroxide + O2  (cytosol)
   Genes: 6666666.58861.peg.2604

2. hydrogen peroxide reductase (thioredoxin), EC 1.11.1.15, 1.11.1.16
   Hydrogen peroxide + Reduced thioredoxin -> 2 Water + Oxidized thioredoxin  (cytosol)
   Genes: 6666666.58861.peg.2251 or 6666666.58861.peg.1348 or 6666666.58861.peg.3269 or 6666666.58861.peg.2754 or 6666666.58861.peg.767

3. Hydrogen-Peroxide:Hydrogen-Peroxide Oxidoreductase Ec:1.11.1.6
   2 Hydrogen peroxide -> 2 Water + O2  (cytosol)
   Genes: 6666666.58861.peg.1301